Pathway: Biosynthesis of amino acids - Streptococcus vestibularis
KEGG pathway svb01230
Organism: Streptococcus vestibularis (Prokaryotes > Bacteria > Bacilli > Streptococcus)
Genes are placed on KEGG's reference pathway by orthology. The organism may not use every step.
Class: Pathway map

This map presents a modular architecture of the biosynthesis pathways of twenty amino acids, which may be viewed as consisting of the core part and its extensions. The core part is the KEGG module for conversion of three-carbon compounds from glyceraldehyde-3P to pyruvate, together with the pathways around serine and glycine. This KEGG module is the most conserved one in the KEGG MODULE database and is found in almost all the completely sequenced genomes. The extensions are the pathways containing the reaction modules RM001, RM033, RM032, and RM002 for biosynthesis of branched-chain amino acids (left) and basic amino acids (bottom), and the pathways for biosynthesis of histidine and aromatic amino acids (top right). It is interesting to note that the so-called essential amino acids that cannot be synthesized in human and other organisms generally appear in these extensions. Furthermore, the bottom extension of basic amino acids appears to be most divergent containing multiple pathways for lysine biosynthesis and multiple gene sets for arginine biosynthesis.

## Valine/isoleucine biosynthesis, pyruvate => valine / 2-oxobutanoate => isoleucine (module M00019, complete in this genome)
Step 1: Pyruvate => (S)-2-Acetolactate. (S)-2-Acetolactate + CO2 <=> 2 Pyruvate (R00226, EC 2.2.1.6). Catalysed by acetolactate synthase I/II/III large subunit: als (NCTC12167_00910), ilvB (NCTC12167_01821); acetolactate synthase I/III small subunit: ilvH (NCTC12167_01820).
Step 2: (S)-2-Acetolactate <=> 3-Hydroxy-3-methyl-2-oxobutanoic acid (R05071, EC 1.1.1.86). Catalysed by ketol-acid reductoisomerase: ilvC (NCTC12167_01819).
Step 3: 3-Hydroxy-3-methyl-2-oxobutanoic acid => (R)-2,3-Dihydroxy-3-methylbutanoate. (R)-2,3-Dihydroxy-3-methylbutanoate + NADP+ <=> 3-Hydroxy-3-methyl-2-oxobutanoic acid + NADPH + H+ (R04440, EC 1.1.1.86). Catalysed by ketol-acid reductoisomerase: ilvC.
* Alternative to steps 2-3: (S)-2-Acetolactate => (R)-2,3-Dihydroxy-3-methylbutanoate. (R)-2,3-Dihydroxy-3-methylbutanoate + NADP+ <=> (S)-2-Acetolactate + NADPH + H+ (R04439, EC 1.1.1.86). Catalysed by ketol-acid reductoisomerase: ilvC.
Step 4: (R)-2,3-Dihydroxy-3-methylbutanoate => 3-Methyl-2-oxobutanoic acid. (R)-2,3-Dihydroxy-3-methylbutanoate <=> 3-Methyl-2-oxobutanoic acid + H2O (R04441, EC 4.2.1.9). Catalysed by dihydroxy-acid dehydratase: ilvD_1 (NCTC12167_01545), ilvD_2 (NCTC12167_01822).
Step 5: 3-Methyl-2-oxobutanoic acid <=> L-Valine. L-Valine + 2-Oxoglutarate <=> 3-Methyl-2-oxobutanoic acid + L-Glutamate (R01214, EC 2.6.1.42). Catalysed by branched-chain amino acid aminotransferase: bcaT (NCTC12167_00622).
Step 6: New starting compound: 2-Oxobutanoate => (S)-2-Aceto-2-hydroxybutanoate. Pyruvate + 2-Oxobutanoate <=> (S)-2-Aceto-2-hydroxybutanoate + CO2 (R08648, EC 2.2.1.6). Catalysed by acetolactate synthase I/II/III large subunit: als, ilvB; acetolactate synthase I/III small subunit: ilvH.
Step 7: (S)-2-Aceto-2-hydroxybutanoate <=> (R)-3-Hydroxy-3-methyl-2-oxopentanoate (R05069, EC 1.1.1.86). Catalysed by ketol-acid reductoisomerase: ilvC.
Step 8: (R)-3-Hydroxy-3-methyl-2-oxopentanoate => (R)-2,3-Dihydroxy-3-methylpentanoate. (R)-2,3-Dihydroxy-3-methylpentanoate + NADP+ <=> (R)-3-Hydroxy-3-methyl-2-oxopentanoate + NADPH + H+ (R05068, EC 1.1.1.86). Catalysed by ketol-acid reductoisomerase: ilvC.
Step 9: (R)-2,3-Dihydroxy-3-methylpentanoate => (S)-3-Methyl-2-oxopentanoic acid. (R)-2,3-Dihydroxy-3-methylpentanoate <=> (S)-3-Methyl-2-oxopentanoic acid + H2O (R05070, EC 4.2.1.9). Catalysed by dihydroxy-acid dehydratase: ilvD_1, ilvD_2.
Step 10: (S)-3-Methyl-2-oxopentanoic acid <=> L-Isoleucine. L-Isoleucine + 2-Oxoglutarate <=> (S)-3-Methyl-2-oxopentanoic acid + L-Glutamate (R02199, EC 2.6.1.42). Catalysed by branched-chain amino acid aminotransferase: bcaT.

## Methionine biosynthesis, aspartate => homoserine => methionine (module M00017, complete in this genome)
Step 1: L-Aspartate => 4-Phospho-L-aspartate. ATP + L-Aspartate <=> ADP + 4-Phospho-L-aspartate (R00480, EC 2.7.2.4). Catalysed by aspartate kinase: lysC (NCTC12167_00414).
Step 2: 4-Phospho-L-aspartate => L-Aspartate 4-semialdehyde. L-Aspartate 4-semialdehyde + Orthophosphate + NADP+ <=> 4-Phospho-L-aspartate + NADPH + H+ (R02291, EC 1.2.1.11). Catalysed by aspartate-semialdehyde dehydrogenase: asd (NCTC12167_01234).
Step 3: L-Aspartate 4-semialdehyde => L-Homoserine. L-Homoserine + NAD+ <=> L-Aspartate 4-semialdehyde + NADH + H+ (R01773, EC 1.1.1.3). Catalysed by homoserine dehydrogenase: hom (NCTC12167_00510). Alternatively: L-Homoserine + NADP+ <=> L-Aspartate 4-semialdehyde + NADPH + H+ (R01775, EC 1.1.1.3). Catalysed by homoserine dehydrogenase: hom.
Step 4: L-Homoserine => O-Succinyl-L-homoserine. Succinyl-CoA + L-Homoserine <=> CoA + O-Succinyl-L-homoserine (R01777, EC 2.3.1.46). Catalysed by homoserine O-succinyltransferase/O-acetyltransferase: metA (NCTC12167_01145).
Step 5: O-Succinyl-L-homoserine => L-Cystathionine. O-Succinyl-L-homoserine + L-Cysteine <=> L-Cystathionine + Succinate (R03260, EC 2.5.1.48). Catalysed by cystathionine gamma-synthase: metB (NCTC12167_00378).
Step 6: From the product of step 3: L-Homoserine => O-Phospho-L-homoserine. ATP + L-Homoserine <=> ADP + O-Phospho-L-homoserine (R01771, EC 2.7.1.39). Catalysed by homoserine kinase: thrB (NCTC12167_00511).
Step 7: O-Phospho-L-homoserine => L-Cystathionine. Reaction R13363. No gene is listed for this step.
Step 8: L-Cystathionine => L-Homocysteine. L-Cystathionine + H2O <=> L-Homocysteine + Ammonia + Pyruvate (R01286, EC 4.4.1.13). Catalysed by cysteine-S-conjugate beta-lyase: patB (NCTC12167_00379).
Step 9: L-Homocysteine => L-Methionine. 5-Methyltetrahydropteroyltri-L-glutamate + L-Homocysteine <=> Tetrahydropteroyltri-L-glutamate + L-Methionine (R04405, EC 2.1.1.14). Catalysed by 5-methyltetrahydropteroyltriglutamate--homocysteine methyltransferase: metE (NCTC12167_00807).

## Tryptophan biosynthesis, chorismate => tryptophan (module M00023, complete in this genome)
Step 1: Chorismate => Anthranilate. Chorismate + Ammonia <=> Anthranilate + Pyruvate + H2O (R00985, EC 4.1.3.27). Catalysed by anthranilate synthase component I: trpE (NCTC12167_01534); anthranilate synthase component II: trpG (NCTC12167_01533). Alternatively: Chorismate + L-Glutamine <=> Anthranilate + Pyruvate + L-Glutamate (R00986, EC 4.1.3.27). Catalysed by anthranilate synthase component I: trpE; anthranilate synthase component II: trpG.
Step 2: Anthranilate => N-(5-Phospho-D-ribosyl)anthranilate. N-(5-Phospho-D-ribosyl)anthranilate + Diphosphate <=> Anthranilate + 5-Phospho-alpha-D-ribose 1-diphosphate (R01073, EC 2.4.2.18). Catalysed by anthranilate phosphoribosyltransferase: trpD (NCTC12167_01532).
Step 3: N-(5-Phospho-D-ribosyl)anthranilate <=> 1-(2-Carboxyphenylamino)-1-deoxy-D-ribulose 5-phosphate (R03509, EC 5.3.1.24). Catalysed by phosphoribosylanthranilate isomerase: trpF (NCTC12167_01530).
Step 4: 1-(2-Carboxyphenylamino)-1-deoxy-D-ribulose 5-phosphate => Indoleglycerol phosphate. 1-(2-Carboxyphenylamino)-1-deoxy-D-ribulose 5-phosphate <=> Indoleglycerol phosphate + CO2 + H2O (R03508, EC 4.1.1.48). Catalysed by indole-3-glycerol phosphate synthase: trpC (NCTC12167_01531).
Step 5: Indoleglycerol phosphate => L-Tryptophan. L-Serine + Indoleglycerol phosphate <=> L-Tryptophan + D-Glyceraldehyde 3-phosphate + H2O (R02722, EC 4.2.1.20). Catalysed by tryptophan synthase alpha chain: trpA (NCTC12167_01528); tryptophan synthase beta chain: trpB (NCTC12167_01529).

## Glycolysis, core module involving three-carbon compounds (module M00002, complete in this genome)
Step 1: Glycerone phosphate <=> D-Glyceraldehyde 3-phosphate. D-Glyceraldehyde 3-phosphate <=> Glycerone phosphate (R01015, EC 5.3.1.1). Catalysed by triosephosphate isomerase (TIM): tpiA (NCTC12167_00531).
Step 2: D-Glyceraldehyde 3-phosphate <=> 3-Phospho-D-glyceroyl phosphate. D-Glyceraldehyde 3-phosphate + Orthophosphate + NAD+ <=> 3-Phospho-D-glyceroyl phosphate + NADH + H+ (R01061, EC 1.2.1.12). Catalysed by glyceraldehyde 3-phosphate dehydrogenase (phosphorylating): gapA (NCTC12167_01721).
Step 3: 3-Phospho-D-glyceroyl phosphate <=> 3-Phospho-D-glycerate. ATP + 3-Phospho-D-glycerate <=> ADP + 3-Phospho-D-glyceroyl phosphate (R01512, EC 2.7.2.3). Catalysed by phosphoglycerate kinase: pgk (NCTC12167_01719).
Step 4: 3-Phospho-D-glycerate <=> 2-Phospho-D-glycerate. 2-Phospho-D-glycerate <=> 3-Phospho-D-glycerate (R01518, EC 5.4.2.11). Catalysed by 2,3-bisphosphoglycerate-dependent phosphoglycerate mutase: gpmA_2 (NCTC12167_01126), gpmA_3 (NCTC12167_01129); 2,3-bisphosphoglycerate-dependent phosphoglycerate mutase: pgm (NCTC12167_01015).
Step 5: 2-Phospho-D-glycerate <=> Phosphoenolpyruvate. 2-Phospho-D-glycerate <=> Phosphoenolpyruvate + H2O (R00658, EC 4.2.1.11). Catalysed by enolase 1/2/3: eno (NCTC12167_00667).
Step 6: Phosphoenolpyruvate => Pyruvate. ATP + Pyruvate <=> ADP + Phosphoenolpyruvate (R00200, EC 2.7.1.40). Catalysed by pyruvate kinase: pyk (NCTC12167_01118).

## Ornithine biosynthesis, glutamate => ornithine (module M00028, complete in this genome)
Step 1: L-Glutamate => N-Acetyl-L-glutamate. Acetyl-CoA + L-Glutamate <=> CoA + N-Acetyl-L-glutamate (R00259, EC 2.3.1.1). Catalysed by glutamate N-acetyltransferase / amino-acid N-acetyltransferase: argJ (NCTC12167_00506).
Step 2: N-Acetyl-L-glutamate => N-Acetyl-L-glutamate 5-phosphate. ATP + N-Acetyl-L-glutamate <=> ADP + N-Acetyl-L-glutamate 5-phosphate (R02649, EC 2.7.2.8). Catalysed by acetylglutamate kinase: argB (NCTC12167_00507).
Step 3: N-Acetyl-L-glutamate 5-phosphate => N-Acetyl-L-glutamate 5-semialdehyde. N-Acetyl-L-glutamate 5-semialdehyde + Orthophosphate + NADP+ <=> N-Acetyl-L-glutamate 5-phosphate + NADPH + H+ (R03443, EC 1.2.1.38). Catalysed by N-acetyl-gamma-glutamyl-phosphate reductase: argC (NCTC12167_00505).
Step 4: N-Acetyl-L-glutamate 5-semialdehyde => N-Acetylornithine. N-Acetylornithine + 2-Oxoglutarate <=> N-Acetyl-L-glutamate 5-semialdehyde + L-Glutamate (R02283, EC 2.6.1.11). Catalysed by acetylornithine/N-succinyldiaminopimelate aminotransferase: argD (NCTC12167_00508).
Step 5: N-Acetylornithine => L-Ornithine. N-Acetylornithine + L-Glutamate <=> L-Ornithine + N-Acetyl-L-glutamate (R02282, EC 2.3.1.35). Catalysed by glutamate N-acetyltransferase / amino-acid N-acetyltransferase: argJ.

## Serine biosynthesis, glycerate-3P => serine (module M00020, complete in this genome)
Step 1: 3-Phospho-D-glycerate <=> 3-Phosphonooxypyruvate. 3-Phospho-D-glycerate + NAD+ <=> 3-Phosphonooxypyruvate + NADH + H+ (R01513, EC 1.1.1.95). Catalysed by D-3-phosphoglycerate dehydrogenase / 2-oxoglutarate reductase: serA (NCTC12167_01456).
Step 2: 3-Phosphonooxypyruvate <=> O-Phospho-L-serine. O-Phospho-L-serine + 2-Oxoglutarate <=> 3-Phosphonooxypyruvate + L-Glutamate (R04173, EC 2.6.1.52). Catalysed by phosphoserine aminotransferase: serC (NCTC12167_01458).
Step 3: O-Phospho-L-serine => L-Serine. O-Phospho-L-serine + H2O <=> L-Serine + Orthophosphate (R00582, EC 3.1.3.3). Catalysed by phosphoserine phosphatase: serB (NCTC12167_01446).

## Citrate cycle, first carbon oxidation, oxaloacetate => 2-oxoglutarate (module M00010, complete in this genome)
Step 1: Oxaloacetate + Acetyl-CoA => Citrate. Citrate + CoA <=> Acetyl-CoA + H2O + Oxaloacetate (R00351, EC 2.3.3.5). Catalysed by 2-methylcitrate synthase: gltA (NCTC12167_01202).
Step 2: Citrate => Isocitrate. Citrate <=> cis-Aconitate + H2O (R01325, EC 4.2.1.3). Catalysed by aconitate hydratase A / 2-methylisocitrate dehydratase: acnA (NCTC12167_01203). Then: Isocitrate <=> cis-Aconitate + H2O (R01900, EC 4.2.1.3). Catalysed by aconitate hydratase A / 2-methylisocitrate dehydratase: acnA. Alternatively: Citrate <=> Isocitrate (R01324, EC 4.2.1.3). Catalysed by aconitate hydratase A / 2-methylisocitrate dehydratase: acnA.
Step 3: Isocitrate => 2-Oxoglutarate. Isocitrate + NADP+ <=> Oxalosuccinate + NADPH + H+ (R01899, EC 1.1.1.42). Catalysed by isocitrate dehydrogenase: tdh1 (NCTC12167_01201). Then: Oxalosuccinate <=> 2-Oxoglutarate + CO2 (R00268, EC 1.1.1.42). Catalysed by isocitrate dehydrogenase: tdh1. Alternatively: Isocitrate + NADP+ <=> 2-Oxoglutarate + CO2 + NADPH + H+ (R00267, EC 1.1.1.42). Catalysed by isocitrate dehydrogenase: tdh1.

## Proline biosynthesis, glutamate => proline (module M00015, complete in this genome)
Step 1: L-Glutamate => L-Glutamyl 5-phosphate. ATP + L-Glutamate <=> ADP + L-Glutamyl 5-phosphate (R00239, EC 2.7.2.11). Catalysed by glutamate 5-kinase: proB (NCTC12167_01640).
Step 2: L-Glutamyl 5-phosphate => L-Glutamate 5-semialdehyde. L-Glutamate 5-semialdehyde + Orthophosphate + NADP+ <=> L-Glutamyl 5-phosphate + NADPH + H+ (R03313, EC 1.2.1.41). Catalysed by glutamate-5-semialdehyde dehydrogenase: proA (NCTC12167_01639).
Step 3: L-Glutamate 5-semialdehyde => (S)-1-Pyrroline-5-carboxylate. L-Glutamate 5-semialdehyde <=> (S)-1-Pyrroline-5-carboxylate + H2O (R03314). Non-enzymatic.
Step 4: (S)-1-Pyrroline-5-carboxylate => L-Proline. L-Proline + NADP+ <=> (S)-1-Pyrroline-5-carboxylate + NADPH + H+ (R01251, EC 1.5.1.2). Catalysed by pyrroline-5-carboxylate reductase: proC (NCTC12167_01791).

## Arginine biosynthesis, ornithine => arginine (module M00844, complete in this genome)
Step 1: Carbamoyl phosphate + L-Ornithine => L-Citrulline. Carbamoyl phosphate + L-Ornithine <=> Orthophosphate + L-Citrulline (R01398, EC 2.1.3.3). Catalysed by ornithine carbamoyltransferase: argF (NCTC12167_00636).
Step 2: L-Citrulline + L-Aspartate => N-(L-Arginino)succinate. ATP + L-Citrulline + L-Aspartate <=> AMP + Diphosphate + N-(L-Arginino)succinate (R01954, EC 6.3.4.5). Catalysed by argininosuccinate synthase: argG (NCTC12167_01756).
Step 3: N-(L-Arginino)succinate => L-Arginine + Fumarate. N-(L-Arginino)succinate <=> Fumarate + L-Arginine (R01086, EC 4.3.2.1). Catalysed by argininosuccinate lyase: argH (NCTC12167_01755).

## Cysteine biosynthesis, serine => cysteine (module M00021, complete in this genome)
Step 1: L-Serine => O-Acetyl-L-serine. L-Serine + Acetyl-CoA <=> O-Acetyl-L-serine + CoA (R00586, EC 2.3.1.30). Catalysed by serine O-acetyltransferase: cysE1 (NCTC12167_00113).
Step 2: O-Acetyl-L-serine + Hydrogen sulfide => L-Cysteine. O-Acetyl-L-serine + Hydrogen sulfide <=> L-Cysteine + Acetate (R00897, EC 2.5.1.47). Catalysed by cysteine synthase: cysM1 (NCTC12167_00390).

## Lysine biosynthesis, succinyl-DAP pathway, aspartate => lysine (module M00016, partly present)
Step 1: L-Aspartate => 4-Phospho-L-aspartate. Reaction R00480 (lysC), as in step 1 of module M00017.
Step 2: 4-Phospho-L-aspartate => L-Aspartate 4-semialdehyde. Reaction R02291 (asd), as in step 2 of module M00017.
Step 3: L-Aspartate 4-semialdehyde => (2S,4S)-4-Hydroxy-2,3,4,5-tetrahydrodipicolinate. L-Aspartate 4-semialdehyde + Pyruvate <=> (2S,4S)-4-Hydroxy-2,3,4,5-tetrahydrodipicolinate + H2O (R10147, EC 4.3.3.7). Catalysed by 4-hydroxy-tetrahydrodipicolinate synthase: dapA (NCTC12167_01233).
Step 4: (2S,4S)-4-Hydroxy-2,3,4,5-tetrahydrodipicolinate => 2,3,4,5-Tetrahydrodipicolinate. 2,3,4,5-Tetrahydrodipicolinate + NAD+ + H2O <=> (2S,4S)-4-Hydroxy-2,3,4,5-tetrahydrodipicolinate + NADH + H+ (R04198, EC 1.17.1.8). Catalysed by 4-hydroxy-tetrahydrodipicolinate reductase: dapB (NCTC12167_00465). Alternatively: 2,3,4,5-Tetrahydrodipicolinate + NADP+ + H2O <=> (2S,4S)-4-Hydroxy-2,3,4,5-tetrahydrodipicolinate + NADPH + H+ (R04199, EC 1.17.1.8). Catalysed by 4-hydroxy-tetrahydrodipicolinate reductase: dapB.
Step 5: 2,3,4,5-Tetrahydrodipicolinate => N-Succinyl-2-L-amino-6-oxoheptanedioate. Succinyl-CoA + 2,3,4,5-Tetrahydrodipicolinate + H2O <=> CoA + N-Succinyl-2-L-amino-6-oxoheptanedioate (R04365, EC 2.3.1.117). Catalysed by 2,3,4,5-tetrahydropyridine-2,6-dicarboxylate N-succinyltransferase: dapD (NCTC12167_01776).
Step 6: N-Succinyl-2-L-amino-6-oxoheptanedioate => N-Succinyl-LL-2,6-diaminoheptanedioate. N-Succinyl-LL-2,6-diaminoheptanedioate + 2-Oxoglutarate <=> N-Succinyl-2-L-amino-6-oxoheptanedioate + L-Glutamate (R04475, EC 2.6.1.17). Catalysed by acetylornithine/N-succinyldiaminopimelate aminotransferase: argD.
Step 7: N-Succinyl-LL-2,6-diaminoheptanedioate => LL-2,6-Diaminoheptanedioate. N-Succinyl-LL-2,6-diaminoheptanedioate + H2O <=> Succinate + LL-2,6-Diaminoheptanedioate (R02734, EC 3.5.1.18). Catalysed by succinyl-diaminopimelate desuccinylase: dapE (NCTC12167_00328).
Step 8: LL-2,6-Diaminoheptanedioate => meso-2,6-Diaminoheptanedioate. Reaction R02735. No gene is listed for this step.
Step 9: meso-2,6-Diaminoheptanedioate => L-Lysine. meso-2,6-Diaminoheptanedioate <=> L-Lysine + CO2 (R00451, EC 4.1.1.20). Catalysed by diaminopimelate decarboxylase: lysA (NCTC12167_00290).

## Lysine biosynthesis, acetyl-DAP pathway, aspartate => lysine (module M00525, partly present)
Step 1: L-Aspartate => 4-Phospho-L-aspartate. Reaction R00480 (lysC), as in step 1 of module M00017.
Step 2: 4-Phospho-L-aspartate => L-Aspartate 4-semialdehyde. Reaction R02291 (asd), as in step 2 of module M00017.
Step 3: L-Aspartate 4-semialdehyde => (2S,4S)-4-Hydroxy-2,3,4,5-tetrahydrodipicolinate. Reaction R10147 (dapA), as in step 3 of module M00016.
Step 4: (2S,4S)-4-Hydroxy-2,3,4,5-tetrahydrodipicolinate => 2,3,4,5-Tetrahydrodipicolinate. Reaction R04198 (dapB), as in step 4 of module M00016. Alternatively: Reaction R04199 (dapB), as in step 4 of module M00016.
Step 5: 2,3,4,5-Tetrahydrodipicolinate => N-Acetyl-L-2-amino-6-oxopimelate. Reaction R04364. No gene is listed for this step.
Step 6: N-Acetyl-L-2-amino-6-oxopimelate => N6-Acetyl-LL-2,6-diaminoheptanedioate. N6-Acetyl-LL-2,6-diaminoheptanedioate + 2-Oxoglutarate <=> N-Acetyl-L-2-amino-6-oxopimelate + L-Glutamate (R04467, EC 2.6.1.-). Catalysed by aminotransferase: araT (NCTC12167_00046).
Step 7: N6-Acetyl-LL-2,6-diaminoheptanedioate => LL-2,6-Diaminoheptanedioate. N6-Acetyl-LL-2,6-diaminoheptanedioate + H2O <=> Acetate + LL-2,6-Diaminoheptanedioate (R02733, EC 3.5.1.47). Catalysed by N-acetyldiaminopimelate deacetylase: NCTC12167_01775.
Step 8: LL-2,6-Diaminoheptanedioate => meso-2,6-Diaminoheptanedioate. Reaction R02735. No gene is listed for this step.
Step 9: meso-2,6-Diaminoheptanedioate => L-Lysine. Reaction R00451 (lysA), as in step 9 of module M00016.

## Shikimate pathway, phosphoenolpyruvate + erythrose-4P => chorismate (module M00022, partly present)
Step 1: Phosphoenolpyruvate + D-Erythrose 4-phosphate => 2-Dehydro-3-deoxy-D-arabino-heptonate 7-phosphate. Phosphoenolpyruvate + D-Erythrose 4-phosphate + H2O <=> 2-Dehydro-3-deoxy-D-arabino-heptonate 7-phosphate + Orthophosphate (R01826, EC 2.5.1.54). Catalysed by 3-deoxy-7-phosphoheptulonate synthase: aroF_1 (NCTC12167_01664), aroF_2 (NCTC12167_01665).
Step 2: 2-Dehydro-3-deoxy-D-arabino-heptonate 7-phosphate => 3-Dehydroquinate. 2-Dehydro-3-deoxy-D-arabino-heptonate 7-phosphate <=> 3-Dehydroquinate + Orthophosphate (R03083, EC 4.2.3.4). Catalysed by 3-dehydroquinate synthase: aroB (NCTC12167_00682).
Step 3: 3-Dehydroquinate => 3-Dehydroshikimate. 3-Dehydroquinate <=> 3-Dehydroshikimate + H2O (R03084, EC 4.2.1.10). Catalysed by 3-dehydroquinate dehydratase I: aroD (NCTC12167_00680).
Step 4: 3-Dehydroshikimate => Shikimate. Reaction R02413. No gene is listed for this step.
Step 5: Shikimate => Shikimate 3-phosphate. ATP + Shikimate <=> ADP + Shikimate 3-phosphate (R02412, EC 2.7.1.71). Catalysed by shikimate kinase: aroK (NCTC12167_00688).
Step 6: Shikimate 3-phosphate => 5-O-(1-Carboxyvinyl)-3-phosphoshikimate. Phosphoenolpyruvate + Shikimate 3-phosphate <=> Orthophosphate + 5-O-(1-Carboxyvinyl)-3-phosphoshikimate (R03460, EC 2.5.1.19). Catalysed by 3-phosphoshikimate 1-carboxyvinyltransferase: aroA (NCTC12167_00687).
Step 7: 5-O-(1-Carboxyvinyl)-3-phosphoshikimate => Chorismate. 5-O-(1-Carboxyvinyl)-3-phosphoshikimate <=> Chorismate + Orthophosphate (R01714, EC 4.2.3.5). Catalysed by chorismate synthase: aroC (NCTC12167_00683).

## Pentose phosphate pathway, non-oxidative phase, fructose-6P => ribose-5P (module M00007, partly present)
Step 1: D-Fructose 6-phosphate + D-Glyceraldehyde 3-phosphate <=> D-Erythrose 4-phosphate + D-Xylulose 5-phosphate (R01067, EC 2.2.1.1). Catalysed by transketolase: tkt (NCTC12167_00337).
Step 2: D-Erythrose 4-phosphate + D-Fructose 6-phosphate <=> Sedoheptulose 7-phosphate + D-Glyceraldehyde 3-phosphate. Reaction R08575. No gene is listed for this step.
Step 3: Sedoheptulose 7-phosphate + D-Glyceraldehyde 3-phosphate <=> D-Ribose 5-phosphate + D-Xylulose 5-phosphate (R01641, EC 2.2.1.1). Catalysed by transketolase: tkt.
Step 4: D-Xylulose 5-phosphate <=> D-Ribulose 5-phosphate. D-Ribulose 5-phosphate <=> D-Xylulose 5-phosphate (R01529, EC 5.1.3.1). Catalysed by ribulose-phosphate 3-epimerase: rpe (NCTC12167_01729).
Step 5: D-Ribulose 5-phosphate <=> D-Ribose 5-phosphate. D-Ribose 5-phosphate <=> D-Ribulose 5-phosphate (R01056, EC 5.3.1.6). Catalysed by ribose 5-phosphate isomerase A: rpiA (NCTC12167_01042).

## Isoleucine biosynthesis, pyruvate => 2-oxobutanoate (module M00535, partly present)
Step 1: Pyruvate => (R)-2-Methylmalate. Reaction R07399. No gene is listed for this step.
Step 2: (R)-2-Methylmalate => 2-Methylmaleate. (R)-2-Methylmalate <=> 2-Methylmaleate + H2O (R03896, EC 4.2.1.35). Catalysed by 3-isopropylmalate/(R)-2-methylmalate dehydratase large subunit: leuC (NCTC12167_01123); 3-isopropylmalate/(R)-2-methylmalate dehydratase small subunit: leuD (NCTC12167_01122).
Step 3: 2-Methylmaleate => D-erythro-3-Methylmalate. 2-Methylmaleate + H2O <=> D-erythro-3-Methylmalate (R03898, EC 4.2.1.35). Catalysed by 3-isopropylmalate/(R)-2-methylmalate dehydratase large subunit: leuC; 3-isopropylmalate/(R)-2-methylmalate dehydratase small subunit: leuD.
Step 4: D-erythro-3-Methylmalate => 2-Oxobutanoate. 2-Oxobutanoate + CO2 + NADH + H+ <=> D-erythro-3-Methylmalate + NAD+ (R00994, EC 1.1.1.85). Catalysed by 3-isopropylmalate dehydrogenase: leuB (NCTC12167_01124).

## Cysteine biosynthesis, methionine => cysteine (module M00609, partly present)
Step 1: L-Methionine => S-Adenosyl-L-methionine. Orthophosphate + Diphosphate + S-Adenosyl-L-methionine <=> ATP + L-Methionine + H2O (R00177, EC 2.5.1.6). Catalysed by S-adenosylmethionine synthetase: metK (NCTC12167_01091).
Step 2: S-Adenosyl-L-methionine => S-Adenosyl-L-homocysteine. Reaction R10404. No gene is listed for this step.
Step 3: S-Adenosyl-L-homocysteine => S-Ribosyl-L-homocysteine. S-Adenosyl-L-homocysteine + H2O <=> S-Ribosyl-L-homocysteine + Adenine (R00194, EC 3.2.2.9). Catalysed by adenosylhomocysteine nucleosidase: mtnN (NCTC12167_00597).
Step 4: S-Ribosyl-L-homocysteine => L-Homocysteine. S-Ribosyl-L-homocysteine <=> (S)-4,5-Dihydroxypentane-2,3-dione + L-Homocysteine (R01291, EC 4.4.1.21). Catalysed by S-ribosylhomocysteine lyase: luxS (NCTC12167_00429).
Step 5: L-Homocysteine => L-Cystathionine. Reaction R10305. No gene is listed for this step.
Step 6: L-Cystathionine => L-Cysteine. Reaction R01001. No gene is listed for this step.

## Phenylalanine biosynthesis, chorismate => phenylpyruvate => phenylalanine (module M00024, partly present)
Step 1: Chorismate <=> Prephenate (R01715, EC 5.4.99.5). Catalysed by chorismate mutase: aroH (NCTC12167_01101).
Step 2: Prephenate => Phenylpyruvate. Prephenate <=> Phenylpyruvate + H2O + CO2 (R01373, EC 4.2.1.51). Catalysed by prephenate dehydratase: pheA2 (NCTC12167_00689).
Step 3: Phenylpyruvate => L-Phenylalanine. Reaction R00694. No gene is listed for this step.

## Formaldehyde assimilation, ribulose monophosphate pathway (module M00345, partly present)
Step 1: D-Ribulose 5-phosphate + Formaldehyde <=> D-arabino-Hex-3-ulose 6-phosphate. Reaction R05338. No gene is listed for this step.
Step 2: D-arabino-Hex-3-ulose 6-phosphate <=> D-Fructose 6-phosphate. Reaction R05339. No gene is listed for this step.
Step 3: D-Fructose 6-phosphate <=> D-Fructose 1,6-bisphosphate. ATP + D-Fructose 6-phosphate <=> ADP + D-Fructose 1,6-bisphosphate (R00756, EC 2.7.1.11). Catalysed by 6-phosphofructokinase 1: pfkA (NCTC12167_01119).
Step 4: D-Fructose 1,6-bisphosphate <=> D-Glyceraldehyde 3-phosphate. D-Fructose 1,6-bisphosphate <=> Glycerone phosphate + D-Glyceraldehyde 3-phosphate (R01068, EC 4.1.2.13). Catalysed by fructose-bisphosphate aldolase, class II: fbaA (NCTC12167_01836).

## Further reactions
* L-Threonine => 2-Oxobutanoate. L-Threonine <=> 2-Oxobutanoate + Ammonia (R00996, EC 4.3.1.19). Catalysed by threonine dehydratase: ilvA (NCTC12167_00191).
* O-Phospho-L-homoserine => L-Threonine. O-Phospho-L-homoserine + H2O <=> L-Threonine + Orthophosphate (R01466, EC 4.2.3.1). Catalysed by threonine synthase: thrC (NCTC12167_01826).
* Prephenate => 3-(4-Hydroxyphenyl)pyruvate. Prephenate + NAD+ <=> 3-(4-Hydroxyphenyl)pyruvate + CO2 + NADH + H+ (R01728, EC 1.3.1.12). Catalysed by prephenate dehydrogenase: tyrA2 (NCTC12167_00684).
* L-Arogenate => L-Phenylalanine. L-Arogenate <=> L-Phenylalanine + H2O + CO2 (R00691, EC 4.2.1.51). Catalysed by prephenate dehydratase: pheA2.
* D-Ribose 5-phosphate => 5-Phospho-alpha-D-ribose 1-diphosphate. ATP + D-Ribose 5-phosphate <=> AMP + 5-Phospho-alpha-D-ribose 1-diphosphate (R01049, EC 2.7.6.1). Catalysed by ribose-phosphate pyrophosphokinase: prsA1 (NCTC12167_00044), prsA2 (NCTC12167_01401).
* 1-(5-Phospho-D-ribosyl)-ATP => Phosphoribosyl-AMP. 1-(5-Phospho-D-ribosyl)-ATP + H2O <=> Phosphoribosyl-AMP + Diphosphate (R04035, EC 3.6.1.31). Catalysed by phosphoribosyl-ATP pyrophosphohydrolase: hisE (NCTC12167_01162).
* Phosphoribosyl-AMP => 5-(5-Phospho-D-ribosylaminoformimino)-1-(5-phosphoribosyl)-imidazole-4-carboxamide. Phosphoribosyl-AMP + H2O <=> 5-(5-Phospho-D-ribosylaminoformimino)-1-(5-phosphoribosyl)-imidazole-4-carboxamide (R04037, EC 3.5.4.19). Catalysed by phosphoribosyl-AMP cyclohydrolase: hisIE_1 (NCTC12167_01163).
* N-(5'-Phospho-D-1'-ribulosylformimino)-5-amino-1-(5''-phospho-D-ribosyl)-4-imidazolecarboxamide => D-erythro-1-(Imidazol-4-yl)glycerol 3-phosphate. N-(5'-Phospho-D-1'-ribulosylformimino)-5-amino-1-(5''-phospho-D-ribosyl)-4-imidazolecarboxamide + L-Glutamine <=> D-erythro-1-(Imidazol-4-yl)glycerol 3-phosphate + 1-(5'-Phosphoribosyl)-5-amino-4-imidazolecarboxamide + L-Glutamate (R04558, EC 4.3.2.10). Catalysed by imidazole glycerol-phosphate synthase subunit HisF: hisF (NCTC12167_01165).
* L-Histidinol phosphate => L-Histidinol. L-Histidinol phosphate + H2O <=> L-Histidinol + Orthophosphate (R03013, EC 3.1.3.15). Catalysed by histidinol-phosphatase (PHP family): NCTC12167_01168.
* 3-Methyl-2-oxobutanoic acid => alpha-Isopropylmalate. alpha-Isopropylmalate + CoA <=> Acetyl-CoA + 3-Methyl-2-oxobutanoic acid + H2O (R01213, EC 2.3.3.13). Catalysed by 2-isopropylmalate synthase: leuA (NCTC12167_01125).
* alpha-Isopropylmalate => (2R,3S)-3-Isopropylmalate. (2R,3S)-3-Isopropylmalate <=> alpha-Isopropylmalate (R10170, EC 4.2.1.33). Catalysed by 3-isopropylmalate/(R)-2-methylmalate dehydratase large subunit: leuC; 3-isopropylmalate/(R)-2-methylmalate dehydratase small subunit: leuD.
* (2R,3S)-3-Isopropylmalate => 4-Methyl-2-oxopentanoate. (2R,3S)-3-Isopropylmalate + NAD+ <=> 4-Methyl-2-oxopentanoate + CO2 + NADH + H+ (R10052, EC 1.1.1.85). Catalysed by 3-isopropylmalate dehydrogenase: leuB.
* L-Aspartate => L-Asparagine. ATP + L-Aspartate + Ammonia <=> AMP + Diphosphate + L-Asparagine (R00483, EC 6.3.1.1). Catalysed by aspartate--ammonia ligase: asnA (NCTC12167_00413).
* L-Glutamate => L-Glutamine. ATP + L-Glutamate + Ammonia <=> ADP + Orthophosphate + L-Glutamine (R00253, EC 6.3.1.2). Catalysed by glutamine synthetase: gnlA (NCTC12167_01716).
* Glycine <=> L-Serine. 5,10-Methylenetetrahydrofolate + Glycine + H2O <=> Tetrahydrofolate + L-Serine (R00945, EC 2.1.2.1). Catalysed by glycine hydroxymethyltransferase: glyA (NCTC12167_00795).
* L-Serine => Pyruvate. L-Serine <=> Pyruvate + Ammonia (R00220, EC 4.3.1.17, 4.3.1.19). Catalysed by L-serine dehydratase: sdaB (NCTC12167_01244), sdaA (NCTC12167_01245); threonine dehydratase: ilvA.
* 2-Oxoglutarate <=> L-Glutamate. L-Alanine + 2-Oxoglutarate <=> Pyruvate + L-Glutamate (R00258, EC 2.6.1.2). Catalysed by alanine-synthesizing transaminase: alaA (NCTC12167_01586).
* (S)-1-Pyrroline-5-carboxylate => L-Proline. L-Proline + NAD+ <=> (S)-1-Pyrroline-5-carboxylate + NADH + H+ (R01248, EC 1.5.1.2). Catalysed by pyrroline-5-carboxylate reductase: proC.
* O-Phospho-L-serine => L-Cysteine. O-Phospho-L-serine + Hydrogen sulfide <=> L-Cysteine + Orthophosphate (R07274, EC 2.5.1.47). Catalysed by cysteine synthase: cysM1.
* L-Leucine <=> 4-Methyl-2-oxopentanoate. L-Leucine + 2-Oxoglutarate <=> 4-Methyl-2-oxopentanoate + L-Glutamate (R01090, EC 2.6.1.42). Catalysed by branched-chain amino acid aminotransferase: bcaT.

## Modules complete in this genome
* Valine/isoleucine biosynthesis, pyruvate => valine / 2-oxobutanoate => isoleucine (M00019)
* Serine biosynthesis, glycerate-3P => serine (M00020)
* Cysteine biosynthesis, serine => cysteine (M00021)
* Tryptophan biosynthesis, chorismate => tryptophan (M00023)
* Ornithine biosynthesis, glutamate => ornithine (M00028)
* Citrate cycle, first carbon oxidation, oxaloacetate => 2-oxoglutarate (M00010)
* Glycolysis, core module involving three-carbon compounds (M00002)
* PRPP biosynthesis, ribose-5P => PRPP (M00005)
* Proline biosynthesis, glutamate => proline (M00015)
* Methionine biosynthesis, aspartate => homoserine => methionine (M00017)
* Threonine biosynthesis, aspartate => homoserine => threonine (M00018)
* Isoleucine biosynthesis, threonine => 2-oxobutanoate => isoleucine (M00570)
* Leucine biosynthesis, 2-oxoisovalerate => 2-oxoisocaproate (M00432)
* Arginine biosynthesis, ornithine => arginine (M00844)
